META-1 (Salb-GEM): gluconeogenesis III
Organism: Streptomyces albus J1074
10 reactions and 13 genes.

1. 2,3-bisphosphoglycerate-dependent phosphoglycerate mutase, EC 5.4.2.11
   2-phospho-D-glycerate ⇌ 3-phospho-D-glycerate  (system)
   Genes: AGI89727.1

2. phosphoglycerate kinase;3-phosphoglycerate kinase, EC 2.7.2.3
   ATP + 3-phospho-D-glycerate ⇌ ADP + 3-phospho-D-glyceroyl-phosphate  (system)
   Genes: AGI91241.1

3. glyceraldehyde-3-phosphate dehydrogenase;NAD-dependent glyceraldehyde-3-phosphate dehydrogenase;NAD+-dependent glyceraldehyde-3-phosphate dehydrogenase;glyceraldehyde 3-phosphate dehydrogenase, EC 1.2.1.12
   D-glyceraldehyde 3-phosphate + NAD+ + phosphate ⇌ 3-phospho-D-glyceroyl-phosphate + NADH + H+  (system)
   Genes: AGI87358.1 or AGI90106.1 or AGI91240.1

4. fructose-1,6-bisphosphatase;fructose 1,6-bisphosphatase;fructose-1,6-biphosphate phosphatase, EC 3.1.3.11
   beta-D-fructose 1,6-bisphosphate + H2O → beta-D-fructofuranose 6-phosphate + phosphate  (system)
   Genes: AGI90473.1

5. phosphohexose isomerase;phosphoglucose isomerase;glucose-6-phosphate isomerase;Glucose-6-phosphate isomerase;glucose 6-phosphate isomerase, EC 5.3.1.9
   D-glucose-6-phosphate ⇌ beta-D-fructofuranose 6-phosphate  (system)
   Genes: AGI91245.1

6. fructose-bisphosphate aldolase;fructose-1,6-bisphosphate aldolase;D-fructose-1,6-bisphosphate D-glyceraldehyde-3-phosphate-lyase (glycerone-phosphate-forming);fructose bisphosphate aldolase;D-fructose 1,6-bisphosphate aldolase, EC 4.1.2.13
   beta-D-fructose 1,6-bisphosphate ⇌ glycerone phosphate + D-glyceraldehyde 3-phosphate  (system)
   Genes: AGI89538.1

7. triose phosphate isomerase;D-glyceraldehyde-3-phosphate aldose-ketose-isomerase;triosephosphate isomerase;triose-phosphate isomerase, EC 5.3.1.1
   D-glyceraldehyde 3-phosphate ⇌ glycerone phosphate  (system)
   Genes: AGI91241.1 or AGI91242.1

8. enolase;phosphoglycerate enolase;phosphopyruvate hydratase, EC 4.2.1.11
   2-phospho-D-glycerate ⇌ phosphoenolpyruvate + H2O  (system)
   Genes: AGI88382.1 or AGI88592.1

9. Phosphoenolpyruvate carboxykinase;phosphoenolpyruvate carboxykinase;phosphoenolpyruvate carboxykinase (GTP), EC 4.1.1.32
   GTP + oxaloacetate ⇌ CO2 + GDP + phosphoenolpyruvate  (system)
   Genes: AGI90397.1

10. malate dehydrogenase;malate dehydrogenase (NAD-linked);malate dehydrogenase (NAD), EC 1.1.1.37
   (S)-malate + NAD+ ⇌ NADH + oxaloacetate + H+  (system)
   Genes: AGI90212.1

Genes: AGI89727.1, AGI87358.1, AGI90106.1, AGI91240.1, AGI90473.1, AGI89538.1, AGI90397.1, AGI88382.1, AGI88592.1, AGI91241.1, AGI91242.1, AGI91245.1, AGI90212.1